lane122s000519_bin.3.s (franciscozorrilla/soil_auxo): genome-scale metabolic model of an organism or community that the file does not name
File lane122s000519_bin.3.s.xml in the GitHub repository franciscozorrilla/soil_auxo.
Description: This model was built with CarveMe version 1.5.1

The model has 1665 reactions, 1172 metabolites and 900 genes. Metabolites by compartment: cytosol 765, periplasm 207, extracellular space 200.
The model file names no subsystems; reactions are grouped by the subsystem or pathway that their identifiers have in BiGG, VMH, KEGG or MetaCyc, so a group may be only a fragment of its pathway.

Subsystems (reactions, genes):
- Exchange and demand reactions: 195, 0
- Transport, Inner Membrane: 155, 148
- Cofactor and Prosthetic Group Biosynthesis: 113, 85
- Alternate Carbon Metabolism: 104, 82
- Nucleotide Salvage Pathway: 92, 60
- Transport: 92, 99
- Transport, Outer Membrane Porin: 91, 2
- Glycerophospholipid metabolism: 86, 12
- Inorganic Ion Transport and Metabolism: 55, 40
- Cell Envelope Biosynthesis: 48, 29
- Membrane Lipid Metabolism: 40, 21
- Transport, Outer Membrane: 33, 9
- Murein Recycling: 29, 29
- Arginine and proline metabolism: 24, 22
- Purine and Pyrimidine Biosynthesis: 22, 22
- Oxidative Phosphorylation: 22, 30
- Valine, leucine, and isoleucine metabolism: 19, 17
- Methionine Metabolism: 18, 16
- Tyrosine, Tryptophan, and Phenylalanine Metabolism: 18, 25
- Transport, extracellular: 17, 17
- Glycolysis / Gluconeogenesis: 17, 19
- Amino acids and related molecules: 14, 8
- Folate Metabolism: 14, 14
- Histidine metabolism: 13, 17
- Threonine and Lysine Metabolism: 13, 15
- Murein Biosynthesis: 12, 9
- Cysteine Metabolism: 12, 19
- Citric Acid Cycle: 11, 13
- Glycine and Serine Metabolism: 11, 12
- Pentose phosphate pathway: 11, 14
- Lipids: 10, 9
- Pyruvate metabolism: 9, 10
- Alanine and Aspartate Metabolism: 9, 13
- Carbohydrates and related molecules: 9, 7
- Nitrogen metabolism: 9, 10
- Valine, leucine and isoleucine degradation: 9, 7
- Phosphate and sulfur: 7, 1
- Nucleotides and nucleic acids: 6, 8
- 4 hydroxyphenylacetate catabolism: 6, 3
- Amino Acid Metabolism: 6, 2
- Vitamins and Cofactor Biosynthesis: 6, 4
- Butanoate metabolism: 6, 3
- Central Metabolism: 5, 6
- Fatty Acid Degradation: 5, 4
- Nucleotide Metabolism: 5, 3
- Pyrimidine catabolism: 5, 1
- Anaplerotic Reactions: 5, 6
- Glycine, serine and threonine metabolism: 4, 4
- Methylglyoxal Metabolism: 4, 7
- Pentose and glucuronate interconversions: 4, 3
- Membrane bioenergetics: 4, 4
- Glyoxylate Metabolism: 4, 2
- Fatty acid activation: 4, 2
- Fatty acid synthesis: 4, 7
- Mannan Metabolism: 4, 1
- Glutamate metabolism: 4, 9
- Cofactor and Prosthetic Group Metabolism: 4, 3
- PHAs Metabolism: 3, 0
- Fructose and mannose metabolism: 3, 3
- Nucleotides: 3, 1
- Glycerolipid metabolism: 3, 5
- Lysine metabolism: 3, 3
- ATP-driven transport: 3, 9
- Nicotinate and nicotinamide metabolism: 3, 2
- Alternate Carbon and Nitrogen source, Amines and Polyamines Metabolism: 3, 1
- Transport of unknown mechanism: 3, 0
- Secondary transporters: 3, 0
- NAD Metabolism: 3, 3
- Alanine, aspartate and glutamate metabolism: 2, 2
- Aromatic Compound degradation: 2, 1
- ROS Detoxification: 2, 3
- Other Amino Acid Metabolism: 2, 2
- Energy Metabolism: 2, 4
- Glyoxylate and dicarboxylate metabolism: 2, 2
- Phenylacetyl-CoA pathway: 2, 4
- Riboflavin metabolism: 2, 2
- Fatty Acid Metabolism: 2, 0
- Reactions with no subsystem: 2, 2
- Carbohydrate Metabolism: 2, 1
- Tyrosine metabolism: 2, 1
- Channel-type facilitator: 2, 5
- Propanoate metabolism: 2, 1
- Biomass and maintenance functions: 2, 1
- Vitamin B6 metabolism: 2, 0
- Thiamine metabolism: 2, 0
- Ubiquinone and other terpenoid-quinone biosynthesis: 1, 0
- Benzoate degradation: 1, 2
- Cofactor and Prosthetic Group Biosynthesis, Thiamine Metabolism: 1, 0
- Transport, ABC system: 1, 0
- Alternate Carbon, Butanediol Metabolism: 1, 5
- Pyruvate Met: 1, 1
- Vitamins & Cofactor Biosynthesis: 1, 0
- Coenzymes and prosthetic groups: 1, 1
- Purine metabolism (De novo): 1, 2
- 1 2 Propanediol Catabolism: 1, 1
- Redox Metabolism: 1, 1
- Phenylalanine, tyrosine and tryptophan biosynthesis: 1, 1
- beta-Alanine metabolism: 1, 0
- Alternate Carbon and Nitrogen source, Nucleotide Metabolism: 1, 0
- Cellulose Metabolism: 1, 1
- Folate biosynthesis: 1, 1
- Inositol Metabolism: 1, 2
- Methane metabolism: 1, 1
- Iron uptake and metabolism: 1, 0
- Galactose metabolism: 1, 1
- One carbon pool by folate: 1, 1
- Lysine degradation: 1, 0
- Membrane Metabolism: 1, 0
- Putative Transporters: 1, 0
- Calvin cycle/Pentose phosphate pathway: 1, 1
- Terpenoid backbone biosynthesis: 1, 0
- Citrate cycle (TCA cycle): 1, 1
- Transport, solvent extrusion: 1, 0
- Fatty acid elongation: 1, 5
- Alternate Carbon: 1, 0
- Inositol phosphate metabolism: 1, 0
- Glutathione metabolism: 1, 1
- Aromatic Acid Breakdown: 1, 1
- Sulfur metabolism: 1, 0
- TCA cycle: 1, 2
- Phenylalanine metabolism: 1, 2
- Raffinose Metabolism: 1, 0
- Oxidoreduction of electron transfer metabolites: 1, 1
- Tryptophan metabolism: 1, 4
- UREA CYCLE: 1, 4

Biomass reaction Biomass reaction: 0.000223 10-Formyltetrahydrofolate + 0.513689 L-Alanine + 0.000223 S-Adenosyl-L-methionine + 0.295792 L-Arginine + 0.241055 L-Asparagine + 0.241055 L-Aspartate + 54.1248 ATP + 0.005205 Calcium + 0.005205 Chloride + 0.000576 Coenzyme A + 0.0001 Co2+ + 0.133508 CTP + 0.000709 Copper + 0.09158 L-Cysteine + 0.026166 DATP + 0.027017 DCTP + 0.027017 DGTP + 0.026166 DTTP + 0.000223 Flavin adenine dinucleotide oxidized + 0.006715 Fe2+ + 0.007808 Iron (Fe3+) + 0.26316 L-Glutamine + 0.26316 L-Glutamate + 0.612638 Glycine + 0.215096 GTP + 48.6015 H2O + 0.094738 L-Histidine + 0.290529 L-Isoleucine + 0.195193 Potassium + 0.450531 L-Leucine + 0.343161 L-Lysine + 0.153686 L-Methionine + 0.008675 Magnesium + 0.000223 5,10-Methylenetetrahydrofolate + 0.000691 Manganese + 0.0001 Menaquinol 8 + 0.001831 Nicotinamide adenine dinucleotide + 0.000447 Nicotinamide adenine dinucleotide phosphate + 0.185265 L-Phenylalanine + 0.221055 L-Proline + 0.000223 Pyridoxal 5'-phosphate + 0.000223 Riboflavin C17H20N4O6 + 0.215792 L-Serine + 0.004338 Sulfate + 0.000223 5,6,7,8-Tetrahydrofolate + 0.000223 Thiamine diphosphate + 0.253687 L-Threonine + 0.056843 L-Tryptophan + 0.137896 L-Tyrosine + 0.1 Undecaprenyl-diphospho-N-acetylmuramoyl-(N-acetylglucosamine)-L-ala-D-glu-meso-2,6-diaminopimeloyl-D-ala-D-ala + 0.144104 UTP + 0.423162 L-Valine + 0.000341 Zinc => 53.95 ADP + 53.95 H+ + 53.9457 Phosphate + 0.773903 Diphosphate